One subsystem of Coxiella burnetii RSA 493 (ModelSEED/ProjectNotebooks), a genome-scale metabolic model of Coxiella burnetii RSA 493: 30 reactions and 8 genes.
The model file names no subsystems; reactions are grouped by the subsystem or pathway that their identifiers have in BiGG, VMH, KEGG or MetaCyc, so a group may be only a fragment of its pathway.

- H+ + ATP + CoA + Palmitate => Palmitoyl-CoA + AMP + PPi in the cytosol. Palmitate:CoA ligase (AMP-forming) (EC 6.2.1.3), encoded by peg_310 or peg_1647.
- hexadecanoyl-acp + CoA <=> ACP + Palmitoyl-CoA in the cytosol. hexadecanoyl-ACP:[acyl-carrier-protein] transferase, encoded by peg_472.
- ACP + Malonyl-CoA <=> Malonyl-acyl-carrierprotein- + CoA in the cytosol. malonyl-ACP:[acyl-carrier-protein] transferase (EC 2.3.1.39, 2.3.1.85, 2.3.1.86), encoded by peg_472.
- H+ + Malonyl-acyl-carrierprotein- + Hexanoyl-ACP => ACP + 3-oxooctanoyl-acp + CO2 in the cytosol. hexanoyl-[acyl-carrier protein]:malonyl-[acyl-carrier-protein] (EC 2.3.1.179, 2.3.1.180, 2.3.1.41), encoded by peg_475 and peg_471.
- NADP + (R)-3-Hydroxyoctanoyl-[acyl-carrier protein] <=> H+ + NADPH + 3-oxooctanoyl-acp in the cytosol. (3R)-3-Hydroxyoctanoyl-[acyl-carrier-protein]:NADP+ oxidoreductase (EC 1.1.1.100, 2.3.1.85, 2.3.1.86), encoded by peg_473.
- ACP + Acetyl-CoA <=> Acetyl-ACP + CoA in the cytosol. acetyl-CoA:[acyl-carrier-protein] S-acetyltransferase (EC 2.3.1.179, 2.3.1.180, 2.3.1.38), encoded by peg_475 and peg_471.
- H+ + Malonyl-acyl-carrierprotein- + Acetyl-ACP => Acetoacetyl-ACP + ACP + CO2 in the cytosol. Acyl-[acyl-carrier-protein]:malonyl-[acyl-carrier-protein] (EC 2.3.1.179, 2.3.1.180, 2.3.1.41), encoded by peg_475 and peg_471.
- NADP + (R)-3-Hydroxybutanoyl-[acyl-carrier protein] <=> H+ + NADPH + Acetoacetyl-ACP in the cytosol. (3R)-3-Hydroxybutanoyl-[acyl-carrier protein]:NADP+ oxidoreductase (EC 1.1.1.100, 2.3.1.85, 2.3.1.86), encoded by peg_473.
- H+ + Malonyl-acyl-carrierprotein- + Octanoyl-ACP => 3-oxodecanoyl-acp + ACP + CO2 in the cytosol. Octanoyl-[acyl-carrier protein]:malonyl-[acyl-carrier-protein] (EC 2.3.1.179, 2.3.1.180, 2.3.1.41), encoded by peg_475 and peg_471.
- (R)-3-Hydroxydecanoyl-[acyl-carrier protein] + NADP <=> 3-oxodecanoyl-acp + H+ + NADPH in the cytosol. (3R)-3-Hydroxydecanoyl-[acyl-carrier-protein]:NADP+ oxidoreductase (EC 1.1.1.100, 2.3.1.85, 2.3.1.86), encoded by peg_473.
- H+ + Myristoyl-ACP + Malonyl-acyl-carrierprotein- => 3-oxohexadecanoyl-acp + ACP + CO2 in the cytosol. Tetradecanoyl-[acyl-carrier protein]:malonyl-[acyl-carrier-protein] (EC 2.3.1.179, 2.3.1.180, 2.3.1.41), encoded by peg_475 and peg_471.
- R-3-hydroxypalmitoyl-acyl-carrierprotein- + NADP <=> 3-oxohexadecanoyl-acp + H+ + NADPH in the cytosol. (3R)-3-Hydroxypalmitoyl-[acyl-carrier-protein]:NADP+ oxidoreductase (EC 1.1.1.100, 2.3.1.85, 2.3.1.86), encoded by peg_473.
- H+ + Dodecanoyl-ACP + Malonyl-acyl-carrierprotein- => ACP + 3-oxotetradecanoyl-acp + CO2 in the cytosol. dodecanoyl-[acyl-carrier-protein]:malonyl-[acyl-carrier-protein] (EC 2.3.1.179, 2.3.1.180, 2.3.1.41), encoded by peg_475 and peg_471.
- NADP + HMA <=> H+ + NADPH + 3-oxotetradecanoyl-acp in the cytosol. (3R)-3-Hydroxytetradecanoyl-[acyl-carrier-protein]:NADP+ (EC 1.1.1.100, 2.3.1.85, 2.3.1.86), encoded by peg_473.
- H+ + Butyryl-ACP + Malonyl-acyl-carrierprotein- => ACP + 3-Oxohexanoyl-[acp] + CO2 in the cytosol. butyryl-[acyl-carrier protein]:malonyl-[acyl-carrier-protein] (EC 2.3.1.179, 2.3.1.180, 2.3.1.41), encoded by peg_475 and peg_471.
- NADP + D-3-Hydroxyhexanoyl-[acp] <=> H+ + NADPH + 3-Oxohexanoyl-[acp] in the cytosol. (3R)-3-Hydroxyhexanoyl-[acyl-carrier-protein]:NADP+ oxidoreductase (EC 1.1.1.100, 2.3.1.85, 2.3.1.86), encoded by peg_473.
- H+ + Malonyl-acyl-carrierprotein- + Decanoyl-ACP => 3-oxododecanoyl-acp + ACP + CO2 in the cytosol. Decanoyl-[acyl-carrier protein]:malonyl-[acyl-carrier-protein] (EC 2.3.1.179, 2.3.1.180, 2.3.1.41), encoded by peg_475 and peg_471.
- D-3-Hydroxydodecanoyl-[acp] + NADP <=> 3-oxododecanoyl-acp + H+ + NADPH in the cytosol. (3R)-3-Hydroxydodecanoyl-[acyl-carrier-protein]:NADP+ oxidoreductase (EC 1.1.1.100, 2.3.1.85, 2.3.1.86), encoded by peg_473.
- (R)-3-Hydroxybutanoyl-[acyl-carrier protein] <=> But-2-enoyl-[acyl-carrier protein] + H2O in the cytosol. (3R)-3-Hydroxybutanoyl-[acyl-carrier-protein] hydro-lyase (EC 4.2.1.58), encoded by peg_588.
- But-2-enoyl-[acyl-carrier protein] + NADH + H+ => NAD + Butyryl-ACP in the cytosol. Butyryl-[acyl-carrier protein]:malonyl-CoA (EC 1.3.1.9, 2.3.1.86), encoded by GAP.
- D-3-Hydroxydodecanoyl-[acp] <=> H2O + (2E)-Dodecenoyl-[acp] in the cytosol. (3R)-3-Hydroxybutanoyl-[acyl-carrier-protein] hydro-lyase (EC 2.3.1.85, 2.3.1.86, 4.2.1.58), encoded by peg_588.
- H+ + NADPH + (2E)-Dodecenoyl-[acp] => Dodecanoyl-ACP + NADP in the cytosol. Dodecanoyl-[acyl-carrier protein]: malonyl-CoA (EC 1.3.1.10, 1.3.1.39, 2.3.1.85), encoded by GAP.
- R-3-hydroxypalmitoyl-acyl-carrierprotein- <=> H2O + (2E)-Hexadecenoyl-[acp] in the cytosol. (3R)-3-Hydroxypalmitoyl-[acyl-carrier-protein] hydro-lyase (EC 2.3.1.85, 2.3.1.86, 4.2.1.61), encoded by peg_588.
- (R)-3-Hydroxydecanoyl-[acyl-carrier protein] <=> (2E)-Decenoyl-[acp] + H2O in the cytosol. (3R)-3-Hydroxybutanoyl-[acyl-carrier-protein] hydro-lyase (EC 2.3.1.85, 2.3.1.86, 4.2.1.58), encoded by peg_588.
- H+ + NADPH + (2E)-Decenoyl-[acp] => NADP + Decanoyl-ACP in the cytosol. Decanoyl-[acyl-carrier protein]:malonyl-CoA (EC 1.3.1.10, 2.3.1.85), encoded by GAP.
- (R)-3-Hydroxyoctanoyl-[acyl-carrier protein] <=> H2O + (2E)-Octenoyl-[acp] in the cytosol. (3R)-3-Hydroxybutanoyl-[acyl-carrier-protein] hydro-lyase (EC 2.3.1.85, 2.3.1.86, 4.2.1.58), encoded by peg_588.
- NADH + H+ + (2E)-Octenoyl-[acp] => NAD + Octanoyl-ACP in the cytosol. Octanoyl-[acyl-carrier protein]:malonyl-CoA (EC 1.3.1.9, 2.3.1.86), encoded by GAP.
- D-3-Hydroxyhexanoyl-[acp] <=> (2E)-Hexenoyl-[acp] + H2O in the cytosol. (3R)-3-Hydroxybutanoyl-[acyl-carrier-protein] hydro-lyase (EC 2.3.1.85, 2.3.1.86, 4.2.1.58), encoded by peg_588.
- NADH + H+ + (2E)-Hexenoyl-[acp] => NAD + Hexanoyl-ACP in the cytosol. Hexanoyl-[acyl-carrier protein]:malonyl-CoA (EC 1.3.1.9, 2.3.1.86), encoded by GAP.
- HMA <=> H2O + (2E)-Tetradecenoyl-[acp] in the cytosol. (3R)-3-Hydroxypalmitoyl-[acyl-carrier-protein] hydro-lyase (EC 2.3.1.85, 2.3.1.86, 4.2.1.59), encoded by peg_588.

Subsystem: Fatty acid biosynthesis